A KEGG organism pathway
Organism: Dehalococcoides mccartyi CG1 (Prokaryotes > Bacteria > Chloroflexota > Dehalococcoides)
Derived from the reference map by orthology, which does not show that the pathway is active here.

## Reaction sequence 1
1) IMP => Xanthosine 5'-phosphate. IMP + NAD+ + H2O <=> Xanthosine 5'-phosphate + NADH + H+ (R01130, EC 1.1.1.205). Catalysed by IMP dehydrogenase: X792_01845.
2) Xanthosine 5'-phosphate => GMP. ATP + Xanthosine 5'-phosphate + Ammonia <=> AMP + Diphosphate + GMP (R01230, EC 6.3.5.2). Catalysed by GMP synthase (glutamine-hydrolysing): guaA (X792_03895). Alternatively: ATP + Xanthosine 5'-phosphate + L-Glutamine + H2O <=> AMP + Diphosphate + GMP + L-Glutamate (R01231, EC 6.3.5.2). Catalysed by GMP synthase (glutamine-hydrolysing): guaA.
3) GMP <=> GDP. ATP + GMP <=> ADP + GDP (R00332, EC 2.7.4.8). Catalysed by guanylate kinase: gmk (X792_00180).
4) GDP <=> GTP. ATP + GDP <=> ADP + GTP (R00330, EC 2.7.4.6). Catalysed by nucleoside-diphosphate kinase: X792_01890.

## Reaction sequence 2
1) UMP <=> UDP. ATP + UMP <=> ADP + UDP (R00158, EC 2.7.4.22). Catalysed by uridylate kinase: pyrH (X792_01800).
2) UDP <=> UTP. ATP + UDP <=> ADP + UTP (R00156, EC 2.7.4.6). Catalysed by nucleoside-diphosphate kinase: X792_01890.
3) UTP => CTP. ATP + UTP + Ammonia <=> ADP + Orthophosphate + CTP (R00571, EC 6.3.4.2). Catalysed by CTP synthase: pyrG (X792_06610). Alternatively: ATP + UTP + L-Glutamine + H2O <=> ADP + Orthophosphate + CTP + L-Glutamate (R00573, EC 6.3.4.2). Catalysed by CTP synthase: pyrG.
4) CTP <=> CDP. ATP + CDP <=> ADP + CTP (R00570, EC 2.7.4.6). Catalysed by nucleoside-diphosphate kinase: X792_01890.

## Reaction sequence 3
1) IMP => N6-(1,2-Dicarboxyethyl)-AMP. GTP + IMP + L-Aspartate <=> GDP + Orthophosphate + N6-(1,2-Dicarboxyethyl)-AMP (R01135, EC 6.3.4.4). Catalysed by adenylosuccinate synthase: X792_04450.
2) N6-(1,2-Dicarboxyethyl)-AMP => AMP. N6-(1,2-Dicarboxyethyl)-AMP <=> Fumarate + AMP (R01083, EC 4.3.2.2). Catalysed by adenylosuccinate lyase: X792_03915.
3) AMP <=> ADP. ATP + AMP <=> 2 ADP (R00127, EC 2.7.4.3). Catalysed by adenylate kinase: X792_02395.
4) ADP <=> ATP. ATP + NDP <=> ADP + Nucleoside triphosphate (R00331, EC 2.7.4.6). Catalysed by nucleoside-diphosphate kinase: X792_01890.

## Reaction sequence 4
1) ADP => dADP. dADP + Thioredoxin disulfide + H2O <=> Thioredoxin + ADP (R02017, EC 1.17.4.1). Catalysed by ribonucleoside-diphosphate reductase alpha chain: X792_00390, X792_01660, X792_03030.
2) dADP <=> dATP. ATP + dADP <=> ADP + dATP (R01137, EC 2.7.4.6). Catalysed by nucleoside-diphosphate kinase: X792_01890.
3) New starting compound: GDP => dGDP. dGDP + Thioredoxin disulfide + H2O <=> GDP + Thioredoxin (R02019, EC 1.17.4.1). Catalysed by ribonucleoside-diphosphate reductase alpha chain: X792_00390, X792_01660, X792_03030.
4) dGDP <=> dGTP. ATP + dGDP <=> ADP + dGTP (R01857, EC 2.7.4.6). Catalysed by nucleoside-diphosphate kinase: X792_01890.
5) New starting compound: CDP => dCDP. dCDP + Thioredoxin disulfide + H2O <=> Thioredoxin + CDP (R02024, EC 1.17.4.1). Catalysed by ribonucleoside-diphosphate reductase alpha chain: X792_00390, X792_01660, X792_03030.
6) dCDP <=> dCTP. ATP + dCDP <=> ADP + dCTP (R02326, EC 2.7.4.6). Catalysed by nucleoside-diphosphate kinase: X792_01890.
7) New starting compound: UDP <=> dUDP. dUDP + Thioredoxin disulfide + H2O <=> Thioredoxin + UDP (R02018, EC 1.17.4.1). Catalysed by ribonucleoside-diphosphate reductase alpha chain: X792_00390, X792_01660, X792_03030.
8) dUDP <=> dUTP. ATP + dUDP <=> ADP + dUTP (R02331, EC 2.7.4.6). Catalysed by nucleoside-diphosphate kinase: X792_01890.

## Reaction sequence 5
1) UDP <=> dUDP. Reaction R02018 (X792_00390, X792_01660, X792_03030), as in step 7 of reaction sequence 4.
2) dUDP <=> dUTP. Reaction R02331 (X792_01890), as in step 8 of reaction sequence 4.
3) dUTP => dUMP. dUTP + H2O <=> dUMP + Diphosphate (R02100, EC 3.6.1.23). Catalysed by dUTP diphosphatase: X792_01995.
4) dUMP => dTMP. dUMP + 5,10-Methylenetetrahydrofolate <=> Dihydrofolate + dTMP (R02101, EC 2.1.1.45). Catalysed by thymidylate synthase: X792_03810. Alternatively: 5,10-Methylenetetrahydrofolate + dUMP + NADPH + H+ <=> Tetrahydrofolate + dTMP + NADP+ (R06613, EC 2.1.1.148). Catalysed by thymidylate synthase (FAD): X792_06965.
5) dTMP => dTDP. ATP + dTMP <=> ADP + dTDP (R02094, EC 2.7.4.9). Catalysed by dTMP kinase: X792_03615.
6) dTDP <=> dTTP. ATP + dTDP <=> ADP + dTTP (R02093, EC 2.7.4.6). Catalysed by nucleoside-diphosphate kinase: X792_01890.

## Further reactions
- IMP => Inosine. IMP + H2O <=> Inosine + Orthophosphate (R01126, EC 3.1.3.5). Catalysed by 5'/3'-nucleotidase: X792_03710.
- AMP => Adenosine. AMP + H2O <=> Adenosine + Orthophosphate (R00183, EC 3.1.3.5). Catalysed by 5'/3'-nucleotidase: X792_03710.
- GMP => Guanosine. GMP + H2O <=> Guanosine + Orthophosphate (R01227, EC 3.1.3.5). Catalysed by 5'/3'-nucleotidase: X792_03710.
- Adenine => Hypoxanthine. Adenine + H2O <=> Hypoxanthine + Ammonia (R01244, EC 3.5.4.2). Catalysed by adenine deaminase: X792_03680.
- Hypoxanthine => IMP. IMP + Diphosphate <=> Hypoxanthine + 5-Phospho-alpha-D-ribose 1-diphosphate (R01132, EC 2.4.2.8). Catalysed by hypoxanthine phosphoribosyltransferase: X792_03470, X792_03685.
- dGTP => Deoxyguanosine. dGTP + H2O <=> Deoxyguanosine + Triphosphate (R01856, EC 3.1.5.1). Catalysed by dGTPase: X792_02680.
- dGMP => Deoxyguanosine. dGMP + H2O <=> Deoxyguanosine + Orthophosphate (R01968, EC 3.1.3.5). Catalysed by 5'/3'-nucleotidase: X792_03710.
- Guanine => GMP. GMP + Diphosphate <=> Guanine + 5-Phospho-alpha-D-ribose 1-diphosphate (R01229, EC 2.4.2.8). Catalysed by hypoxanthine phosphoribosyltransferase: X792_03470, X792_03685.
- dGMP <=> dGDP. ATP + dGMP <=> ADP + dGDP (R02090, EC 2.7.4.8). Catalysed by guanylate kinase: gmk.
- Uracil => UMP. UMP + Diphosphate <=> Uracil + 5-Phospho-alpha-D-ribose 1-diphosphate (R00966, EC 2.4.2.9). Catalysed by pyrimidine operon attenuation protein / uracil phosphoribosyltransferase: X792_05495.
- UMP => Uridine. UMP + H2O <=> Uridine + Orthophosphate (R00963, EC 3.1.3.5). Catalysed by 5'/3'-nucleotidase: X792_03710.
- CMP => Cytidine. CMP + H2O <=> Cytidine + Orthophosphate (R00511, EC 3.1.3.5). Catalysed by 5'/3'-nucleotidase: X792_03710.
- dCMP => dUMP. dCMP + H2O <=> dUMP + Ammonia (R01663, EC 3.5.4.12). Catalysed by dCMP deaminase: X792_01985.
- dUMP => dUDP. ATP + dUMP <=> ADP + dUDP (R02098, EC 2.7.4.9). Catalysed by dTMP kinase: X792_03615.
- dUMP => Deoxyuridine. dUMP + H2O <=> Deoxyuridine + Orthophosphate (R02102, EC 3.1.3.5). Catalysed by 5'/3'-nucleotidase: X792_03710.
- dCMP => Deoxycytidine. dCMP + H2O <=> Deoxycytidine + Orthophosphate (R01664, EC 3.1.3.5). Catalysed by 5'/3'-nucleotidase: X792_03710.
- dTMP => Thymidine. dTMP + H2O <=> Thymidine + Orthophosphate (R01569, EC 3.1.3.5). Catalysed by 5'/3'-nucleotidase: X792_03710.
- dTTP => dTMP. dTTP + H2O <=> dTMP + Diphosphate (R11323, EC 3.6.1.9, 3.6.1.-). Catalysed by nucleoside triphosphate diphosphatase: X792_08200; nucleoside triphosphate pyrophosphatase: X792_05250.
- Xanthine => Xanthosine 5'-phosphate. Xanthosine 5'-phosphate + Diphosphate <=> Xanthine + 5-Phospho-alpha-D-ribose 1-diphosphate (R02142, EC 2.4.2.8). Catalysed by hypoxanthine phosphoribosyltransferase: X792_03470, X792_03685.
- Xanthosine 5'-phosphate => Xanthosine. Xanthosine 5'-phosphate + H2O <=> Xanthosine + Orthophosphate (R02719, EC 3.1.3.5). Catalysed by 5'/3'-nucleotidase: X792_03710.
- ATP => AMP. ATP + H2O <=> AMP + Diphosphate (R00087, EC 3.6.1.9). Catalysed by nucleoside triphosphate diphosphatase: X792_08200.
- GTP => GMP. GTP + H2O <=> GMP + Diphosphate (R00426, EC 3.6.1.9). Catalysed by nucleoside triphosphate diphosphatase: X792_08200.
- UTP => UMP. UTP + H2O <=> UMP + Diphosphate (R00662, EC 3.6.1.9, 3.6.1.-). Catalysed by nucleoside triphosphate diphosphatase: X792_08200; nucleoside triphosphate pyrophosphatase: X792_05250.
- CTP => CMP. CTP + H2O <=> CMP + Diphosphate (R00515, EC 3.6.1.9, 3.6.1.-). Catalysed by nucleoside triphosphate diphosphatase: X792_08200; nucleoside triphosphate pyrophosphatase: X792_05250.
- XTP => Xanthosine 5'-phosphate. XTP + H2O <=> Xanthosine 5'-phosphate + Diphosphate (R02720, EC 3.6.1.66). Catalysed by XTP/dITP diphosphohydrolase: X792_05640.
- dIDP <=> dITP. ATP + dIDP <=> ADP + dITP (R03530, EC 2.7.4.6). Catalysed by nucleoside-diphosphate kinase: X792_01890.
- dITP => 2'-Deoxyinosine 5'-phosphate. dITP + H2O <=> 2'-Deoxyinosine 5'-phosphate + Diphosphate (R03531, EC 3.6.1.66). Catalysed by XTP/dITP diphosphohydrolase: X792_05640.
- 2'-Deoxyinosine 5'-phosphate => Deoxyinosine. 2'-Deoxyinosine 5'-phosphate + H2O <=> Deoxyinosine + Orthophosphate (R12958, EC 3.1.3.5). Catalysed by 5'/3'-nucleotidase: X792_03710.
- IDP <=> ITP. ATP + IDP <=> ADP + ITP (R00722, EC 2.7.4.6). Catalysed by nucleoside-diphosphate kinase: X792_01890.
- dAMP <=> dADP. ATP + dAMP <=> ADP + dADP (R01547, EC 2.7.4.3). Catalysed by adenylate kinase: X792_02395.
- dAMP => Deoxyadenosine. dAMP + H2O <=> Deoxyadenosine + Orthophosphate (R02088, EC 3.1.3.5). Catalysed by 5'/3'-nucleotidase: X792_03710.

The pathway described above: Nucleotide metabolism - Dehalococcoides mccartyi CG1
KEGG pathway dmx01232
Class: Pathway map

## Modules complete in this genome
- Adenine ribonucleotide biosynthesis, IMP => ADP,ATP (M00049)
- Guanine ribonucleotide biosynthesis, IMP => GDP,GTP (M00050)
- Pyrimidine ribonucleotide biosynthesis, UMP => UDP/UTP,CDP/CTP (M00052)
